Cardiolipin Biosynthesis CL(i-12:0/i-20:0/a-25:0/i-20:0)[rac] (SMP0479028, PW500905)

Organism: Homo sapiens
Category: Metabolite Pathway / Metabolic

Reactions among these elements:
1. Dihydroxyacetone phosphate + NADH => Glycerol 3-phosphate + NAD; catalyst: Glycerol-3-phosphate dehydrogenase [NAD(+)], cytoplasmic (GPD1)
2. Isododecanoyl-CoA + Glycerol 3-phosphate => Coenzyme A + LysoPA(i-12:0/0:0); catalyst: Glycerol-3-phosphate acyltransferase (GPAM)
3. LysoPA(i-12:0/0:0) + Isoeicosanoyl-CoA => PA(i-12:0/i-20:0) + Coenzyme A; catalyst: 1-Acyl-sn-glycerol-3-phosphate acyltransferase epsilon (AGPAT5)
4. Cytidine triphosphate + PA(i-12:0/i-20:0) => Pyrophosphate + CDP-DG(i-12:0/i-20:0); catalyst: Phosphatidate cytidylyltransferase 2 (CDS2)
5. CDP-DG(i-12:0/i-20:0) + Glycerol 3-phosphate => PGP(i-12:0/i-20:0) + Cytidine monophosphate; catalyst: CDP-diacylglycerol--glycerol-3-phosphate 3-phosphatidyltransferase, mitochondrial (PGS1)

Proteins:
Glycerol-3-phosphate dehydrogenase [NAD(+)], cytoplasmic (GPD1, P21695); 1-Acyl-sn-glycerol-3-phosphate acyltransferase epsilon (AGPAT5, Q9NUQ2); Phosphatidate cytidylyltransferase 2 (CDS2, O95674); CDP-diacylglycerol--glycerol-3-phosphate 3-phosphatidyltransferase, mitochondrial (PGS1, Q32NB8); Phosphatidylglycerophosphatase and protein-tyrosine phosphatase 1 (PTPMT1, Q8WUK0); Cardiolipin synthase (CRLS1, Q9UJA2); Glycerol-3-phosphate acyltransferase

Genes in the diagram:
GPAM

Metabolites:
CDP-DG(a-25:0/i-20:0); CDP-DG(i-12:0/i-20:0); Coenzyme A; Cytidine monophosphate; Cytidine triphosphate; Dihydroxyacetone phosphate; Glycerol 3-phosphate; Hydrogen Ion; Isododecanoyl-CoA; Isoeicosanoyl-CoA; LysoPA(i-12:0/0:0); NAD; NADH; PA(i-12:0/i-20:0); PG(16:0/16:0); PGP(i-12:0/i-20:0); Phosphate; Pyrophosphate; Water

Summary:
Cardiolipin (CL) is an important component of the inner mitochondrial membrane where it constitutes about 20% of the total lipid composition. It is essential for the optimal function of numerous enzymes that are involved in mitochondrial energy metabolism (Wikipedia). Cardiolipin biosynthesis occurs mainly in the mitochondria, but there also exists an alternative synthesis route for CDP-diacylglycerol that takes place in the endoplasmic reticulum. This second route may supplement this pathway. All membrane-localized enzymes are coloured dark green in the image. First, dihydroxyacetone phosphate (or glycerone phosphate) from glycolysis is used by the cytosolic enzyme glycerol-3-phosphate dehydrogenase [NAD(+)] to synthesize sn-glycerol 3-phosphate. Second, the mitochondrial outer membrane enzyme glycerol-3-phosphate acyltransferase esterifies an acyl-group to the sn-1 position of sn-glycerol 3-phosphate to form 1-acyl-sn-glycerol 3-phosphate (lysophosphatidic acid or LPA). Third, the enzyme 1-acyl-sn-glycerol-3-phosphate acyltransferase converts LPA into phosphatidic acid (PA or 1,2-diacyl-sn-glycerol 3-phosphate) by esterifying an acyl-group to the sn-2 position of the glycerol backbone. PA is then transferred to the inner mitochondrial membrane to continue cardiolipin synthesis. Fourth, magnesium-dependent phosphatidate cytidylyltransferase catalyzes the conversion of PA into CDP-diacylglycerol. Fifth, CDP-diacylglycerol--glycerol-3-phosphate 3-phosphatidyltransferase synthesizes phosphatidylglycerophosphate (PGP). Sixth, phosphatidylglycerophosphatase and protein-tyrosine phosphatase dephosphorylates PGP to form phosphatidylglycerol (PG). Last, cardiolipin synthase catalyzes the synthesis of cardiolipin by transferring a phosphatidyl group from a second CDP-diacylglycerol to PG. It requires a divalent metal cation cofactor.

References:
PMID 16678169, PMID 21173190, PMID 22409430, PMID 24549054, PMID 7772607, PMID 14702039, PMID 17974005